Cardiolipin Biosynthesis CL(12:0/12:0/23:1(9Z)/25:1(9Z)) (SMP0005317, PW006115)

Organism: Saccharomyces cerevisiae
Category: Metabolic

Reactions
1. Hydrogen Ion + Glycerone phosphate + NADPH => NADP + Glycerol 3-phosphate
2. (2E)-Hexadecenoyl-CoA + Glycerol 3-phosphate => Coenzyme A + 1-palmitoylglycerol 3-phosphate; catalyst: Glycerol-3-phosphate O-acyltransferase (GPT2, SCT1)
3. Palmityl-CoA + 1-palmitoylglycerol 3-phosphate => Coenzyme A + PA(12:0/12:0); catalyst: oleoyl-CoA: lysophosphatidate acyltransferase (LOA1, ALE1, TGL4, SLC1, TGL5)
4. Transport: PA(12:0/12:0) [Endoplasmic Reticulum] => PA(12:0/12:0) [Mitochondrial Outer Membrane]; transporter: ERMES COMPLEX (MMM1, MDM12, MDM10, MDM34)
5. Transport: PA(12:0/12:0) [Mitochondrial Outer Membrane] => PA(12:0/12:0) [Inner Membrane]; transporter: Ups1/Mdm35p heterodimer (UPS1, MDM35)
6. Cytidine triphosphate + Hydrogen Ion + PA(12:0/12:0) => CDP-DG(12:0/12:0) + Pyrophosphate; catalyst: Phosphatidate cytidylyltransferase (CDS1, TAM41); EC 2.7.7.41
7. CDP-DG(12:0/12:0) + Glycerol 3-phosphate => Cytidine monophosphate + PGP(12:0/12:0) + Hydrogen Ion; catalyst: CDP-diacylglycerol--glycerol-3-phosphate 3-phosphatidyltransferase (PGS1); EC 2.7.8.5
8. Water + PGP(12:0/12:0) => PG(12:0/12:0) + Phosphate; catalyst: Phosphatidylglycerophosphatase GEP4, mitochondrial (GEP4); EC 3.1.3.27
9. PG(12:0/12:0) + CDP-DG(23:1(9Z)/25:1(9Z)) => Cytidine monophosphate + Hydrogen Ion + CL(12:0/12:0/23:1(9Z)/25:1(9Z)); catalyst: Cardiolipin synthase (CMP-forming) (CRD1); EC 2.7.8.41
10. CL(12:0/12:0/23:1(9Z)/25:1(9Z)) => CL(12:0/12:0/23:1(9Z)/25:1(9Z)) (the change is not specified)
11. CL(12:0/12:0/23:1(9Z)/25:1(9Z)) => 1-MLCL(0:0/16:0/16:0/16:0); catalyst: lipase Cldp1 (CENPK1137D_3078)
12. 1-MLCL(0:0/16:0/16:0/16:0) => 2-MLCL(16:0/16:0/16:0/0:0)
13. 2-MLCL(16:0/16:0/16:0/0:0) => 2-MLCL(16:0/16:0/16:0/0:0) (the change is not specified)
14. 2-MLCL(16:0/16:0/16:0/0:0) => CL(12:0/12:0/23:1(9Z)/25:1(9Z)); catalyst: transacylase Taz1p (CENPK1137D_1833)

Proteins
Glycerol-3-phosphate O-acyltransferase 2 (GPT2, P36148); Glycerol-3-phosphate O-acyltransferase 1 (SCT1, P32784); acyl-CoA:lyso-phospholipid acyltransferase (ALE1, Q08548); Probable 1-acyl-sn-glycerol-3-phosphate acyltransferase (SLC1, P33333); Lipase 4 (TGL4, P36165); Lysophosphatidic acid:oleoyl-CoA acyltransferase 1 (LOA1, Q06508); Lipase 5 (TGL5, Q12043); CDP-diacylglycerol--glycerol-3-phosphate 3-phosphatidyltransferase (PGS1, P25578); Phosphatidate cytidylyltransferase, mitochondrial (TAM41, P53230); Phosphatidylglycerophosphatase GEP4, mitochondrial (GEP4, P38812); Protein UPS1, mitochondrial (UPS1, Q05776); Mitochondrial distribution and morphology protein 34 (MDM34, P53083); Phosphatidate cytidylyltransferase (CDS1, P38221); Mitochondrial distribution and morphology protein 35 (MDM35, O60200); Maintenance of mitochondrial morphology protein 1 (MMM1, P41800); Mitochondrial distribution and morphology protein 10 (MDM10, P18409); Mitochondrial distribution and morphology protein 12 (MDM12, Q92328); Cardiolipin synthase (CMP-forming) (CRD1, Q07560); lipase Cldp1 (CENPK1137D_3078, N1P9W4); transacylase Taz1p (CENPK1137D_1833, N1NWI7)

Metabolites
(2E)-Hexadecenoyl-CoA; 1-MLCL(0:0/16:0/16:0/16:0); 1-palmitoylglycerol 3-phosphate; 2-MLCL(16:0/16:0/16:0/0:0); CDP-DG(12:0/12:0); CDP-DG(23:1(9Z)/25:1(9Z)); CL(12:0/12:0/23:1(9Z)/25:1(9Z)); Coenzyme A; Cytidine monophosphate; Cytidine triphosphate; Glycerol 3-phosphate; Glycerone phosphate; Hydrogen Ion; NADP; NADPH; PA(12:0/12:0); PG(12:0/12:0); PGP(12:0/12:0); Palmityl-CoA; Phosphate; Pyrophosphate; Water

Summary
The biosynthesis of cardiolipin (CL) begins in the endoplasmic reticulum. Glycerone phosphate interacts with an NADPH resulting in the release of NADP and glycerol 3-phosphate. Glycerol 3-phosphate reacts with glycerol-3-phosphate O-acyltransferase resulting in the release of 1-acyl-sn-glycerol 3-phosphate (lysophosphatidic acid or LysoPA). The resulting compound reacts with an acyl-CoA via lysophosphatidate acyltransferase, resulting in the release of a phosphatidic acid (PA or 1,2-diacyl-sn-glycerol 3-phosphate). Phosphatidic acid is transported to the mitochondrial outer membrane. Once in, it gets transported into the mitochondrial inner membrane. The phosphatidic acid reacts with cytidine triphosphate through a phosphatidate cytidyltransferase resulting in the release of a CDP-diacylglycerol (CDP-DG). The resulting compound reacts with a glycerol 3-phosphate through a CDP-diacylglycerol-glycerol-3-phosphate 3-phosphatidyltransferase resulting in the release of cytidine monophosphate and phosphatidylglycerophosphate (PGP). PGP reacts with phosphatidylglycerophosphatase GEP4 resulting in the release of phosphatidylglycerol (PG). PG reacts with a CDP-DG through a cardiolipin synthase resulting in the release of CL and cytidine monophosphate. Cardiolipin remodelling begins with the removal of an acyl chain to form 1-monolysocardiolipin (1-MLCL) via the lipase Cld1p. This is followed by the enzyme Taz1p transferring an acyl chain from a phospholipid (e.g. phosphatidylcholine) to reform cardiolipin.